One subsystem of 145 (SBRG/bigg_models), a genome-scale metabolic model of an organism or community that the file does not name: 11 reactions.

- Butyrate (n-C4:0) [periplasm] + H+ [periplasm] <=> H+ [cytosol] + Butyrate (n-C4:0) [cytosol]. Butyrate transport via proton symport, reversible (periplasm), no gene assigned.
- 2(alpha-D-Mannosyl)-D-glycerate [periplasm] + Phosphoenolpyruvate [cytosol] => 2(alpha-D-Mannosyl-6-phosphate)-D-glycerate [cytosol] + Pyruvate [cytosol]. 2-O-alpha-mannosyl-D-glycerate transport via PEP:Pyr PTS (periplasm), no gene assigned.
- L-Idonate [periplasm] + H+ [periplasm] <=> L-Idonate [cytosol] + H+ [cytosol]. L-idonate transport via proton symport, reversible (periplasm) (EC 3.6.3), no gene assigned.
- H+ [periplasm] + 5-Dehydro-D-gluconate [periplasm] <=> 5-Dehydro-D-gluconate [cytosol] + H+ [cytosol]. 5-Dehydro-D-gluconate transport via proton symport, reversible (periplasm), no gene assigned.
- H+ [periplasm] + L-Xylulose [periplasm] => L-Xylulose [cytosol] + H+ [cytosol]. L-xylulose transport in via proton symport (periplasm), no gene assigned.
- D-Allose [periplasm] + H2O [cytosol] + ATP [cytosol] => Phosphate [cytosol] + D-Allose [cytosol] + H+ [cytosol] + ADP [cytosol]. D-allose transport via ABC system (periplasm), no gene assigned.
- H+ [periplasm] + Xanthosine [periplasm] <=> H+ [cytosol] + Xanthosine [cytosol]. Xanthosine transport via proton symport (periplasm), no gene assigned.
- Uridine [periplasm] + H+ [periplasm] <=> H+ [cytosol] + Uridine [cytosol]. URIt2rpp, no gene assigned.
- S-Methyl-L-methionine [periplasm] + H+ [periplasm] => H+ [cytosol] + S-Methyl-L-methionine [cytosol]. S-methylmethionine permease (periplasm), no gene assigned.
- Acetoacetate [periplasm] + H+ [periplasm] <=> Acetoacetate [cytosol] + H+ [cytosol]. Acetoacetate transport via proton symport  (periplasm), no gene assigned.
- Cytidine [periplasm] + H+ [periplasm] <=> H+ [cytosol] + Cytidine [cytosol]. CYTDt2rpp, no gene assigned.

Subsystem: Inner Membrane